Leuconostoc citreum 1300 LCIT 132 3537 30873 (ModelSEED/AGORA2_models): Alanine and Aspartate Metabolism
Organism: Leuconostoc citreum
5 reactions and 10 genes.
The model file names no subsystems; reactions are grouped by the subsystem or pathway that their identifiers have in BiGG, VMH, KEGG or MetaCyc, so a group may be only a fragment of its pathway.

1. Alanine Racemase, EC 5.1.1.1
   L-alanine <=> D-alanine  (cytoplasm)
   Genes: ADC70_RS08060 or ADC70_RS02185
   Rhea 20252; KEGG R00401; MetaNetX MNXR95693

2. D-alanine--D-alanine ligase (EC 6.3.2.4)
   2 D-alanine + ATP => ADP + D-Alanyl-D-alanine + H+ + phosphate  (cytoplasm)
   MetaNetX MNXR614

3. L-Asparagine Amidohydrolase / Cyanoamino Acid Metabolism / Nitrogen Metabolism Ec:3.5.1.1 Ec:3.5.1.38
   L-asparagine + H2O => L-aspartate + Ammonium  (cytoplasm)
   Genes: ADC70_RS07080
   MetaNetX MNXR81754

4. L-aspartase, EC 4.3.1.1
   L-aspartate => Fumarate + Ammonium  (cytoplasm)
   Genes: ADC70_RS02340
   Rhea 16604; KEGG R00490; MetaNetX MNXR96099

5. Aspartate Transaminase, EC 2.6.1.1
   2-Oxoglutarate + L-aspartate <=> L-glutamate + Oxaloacetate  (cytoplasm)
   Genes: ADC70_RS06810 or ADC70_RS00785 or ADC70_RS02695 or ADC70_RS07460 or ADC70_RS00280 or ADC70_RS07485
   Rhea 21827; KEGG R00355; MetaNetX MNXR96079

Genes: ADC70_RS08060, ADC70_RS02185, ADC70_RS02340, ADC70_RS06810, ADC70_RS00785, ADC70_RS02695, ADC70_RS07460, ADC70_RS00280, ADC70_RS07485, ADC70_RS07080